Vitamin B6 metabolism - Rhodococcus aetherivorans PSBB011
KEGG pathway raet00750
Organism: Rhodococcus aetherivorans PSBB011
Genes are placed on KEGG's reference pathway by orthology. The organism may not use every step.
Only part of this genome's gene assignments is listed here.
Class: Metabolism > Metabolism of cofactors and vitamins

[Reactions]
- D-Ribose 5-phosphate + D-Glyceraldehyde 3-phosphate + L-Glutamine => Pyridoxal phosphate. D-Ribose 5-phosphate + D-Glyceraldehyde 3-phosphate + L-Glutamine <=> Pyridoxal phosphate + L-Glutamate + 3 H2O + Orthophosphate (R10089, EC 4.3.3.6). Catalysed by pyridoxal 5'-phosphate synthase pdxS subunit: pdxS (JQ505_18195).
